A KEGG organism pathway
Organism: Neisseria meningitidis FAM18 (serogroup C) (Prokaryotes > Bacteria > Betaproteobacteria > Neisseria)
The steps and any description are KEGG's general ones. This genome's genes are matched to them by orthology.

Reaction sequence 1:
1) Tetrahydrofolate <=> 5,10-Methylenetetrahydrofolate. 5,10-Methylenetetrahydrofolate + Glycine + H2O <=> Tetrahydrofolate + L-Serine (R00945, EC 2.1.2.1). Catalysed by glycine hydroxymethyltransferase: glyA (NMC1017).
2) 5,10-Methylenetetrahydrofolate <=> 5,10-Methenyltetrahydrofolate. 5,10-Methylenetetrahydrofolate + NADP+ <=> 5,10-Methenyltetrahydrofolate + NADPH (R01220, EC 1.5.1.5). Catalysed by methylenetetrahydrofolate dehydrogenase (NADP+) / methenyltetrahydrofolate cyclohydrolase: folD (NMC2056).
3) 5,10-Methenyltetrahydrofolate <=> 10-Formyltetrahydrofolate. 5,10-Methenyltetrahydrofolate + H2O <=> 10-Formyltetrahydrofolate + H+ (R01655, EC 3.5.4.9). Catalysed by methylenetetrahydrofolate dehydrogenase (NADP+) / methenyltetrahydrofolate cyclohydrolase: folD.
4) 10-Formyltetrahydrofolate <=> Tetrahydrofolate. Tetrahydrofolate + Formate + ATP <=> ADP + Orthophosphate + 10-Formyltetrahydrofolate (R00943, EC 6.3.4.3). Catalysed by formate--tetrahydrofolate ligase: fhs (NMC0378).

Further reactions:
* L-Methionine => S-Adenosyl-L-methionine. Orthophosphate + Diphosphate + S-Adenosyl-L-methionine <=> ATP + L-Methionine + H2O (R00177, EC 2.5.1.6). Catalysed by S-adenosylmethionine synthetase: metK (NMC0422).
* Tetrahydrofolate <=> 5,10-Methylenetetrahydrofolate. [Protein]-S8-aminomethyldihydrolipoyllysine + Tetrahydrofolate <=> Dihydrolipoylprotein + 5,10-Methylenetetrahydrofolate + Ammonia (R04125, EC 2.1.2.10). Catalysed by glycine cleavage system T protein (aminomethyltransferase): gcvT (NMC0516).
* 5,10-Methylenetetrahydrofolate <=> Dihydrofolate. dUMP + 5,10-Methylenetetrahydrofolate <=> Dihydrofolate + dTMP (R02101, EC 2.1.1.45). Catalysed by thymidylate synthase: thyA (NMC1624).
* Dihydrofolate <=> Tetrahydrofolate. Tetrahydrofolate + NAD+ <=> Dihydrofolate + NADH + H+ (R00936, EC 1.5.1.3). Catalysed by dihydrofolate reductase: folA (NMC1873).
* Dihydrofolate <=> Tetrahydrofolate. Tetrahydrofolate + NADP+ <=> Dihydrofolate + NADPH + H+ (R00939, EC 1.5.1.3). Catalysed by dihydrofolate reductase: folA.
* 5,10-Methylenetetrahydrofolate => 5-Methyltetrahydrofolate. 5-Methyltetrahydrofolate + NAD+ <=> 5,10-Methylenetetrahydrofolate + NADH + H+ (R07168, EC 1.5.1.54). Catalysed by methylenetetrahydrofolate reductase (NADH): metF (NMC0921).
* 5,10-Methenyltetrahydrofolate => Folinic acid. Folinic acid <=> 5,10-Methenyltetrahydrofolate + H2O (R02300, EC 2.1.2.10). Catalysed by glycine cleavage system T protein (aminomethyltransferase): gcvT.
* Folinic acid => 5,10-Methenyltetrahydrofolate. ATP + Folinic acid + H+ <=> ADP + Orthophosphate + 5,10-Methenyltetrahydrofolate (R02301, EC 6.3.3.2). Catalysed by 5-formyltetrahydrofolate cyclo-ligase: NMC2078.
* 5,10-Methenyltetrahydrofolate => Tetrahydrofolate. 5'-Phosphoribosylglycinamide + 5,10-Methenyltetrahydrofolate + H2O <=> 5'-Phosphoribosyl-N-formylglycinamide + Tetrahydrofolate (R04326, EC 2.1.2.2). Catalysed by phosphoribosylglycinamide formyltransferase 1: purN (NMC1486).
* 10-Formyltetrahydrofolate <=> Tetrahydrofolate. 10-Formyltetrahydrofolate + 5'-Phosphoribosylglycinamide <=> Tetrahydrofolate + 5'-Phosphoribosyl-N-formylglycinamide (R04325, EC 2.1.2.2). Catalysed by phosphoribosylglycinamide formyltransferase 1: purN.
* 10-Formyltetrahydrofolate <=> Tetrahydrofolate. 10-Formyltetrahydrofolate + 1-(5'-Phosphoribosyl)-5-amino-4-imidazolecarboxamide <=> Tetrahydrofolate + 1-(5'-Phosphoribosyl)-5-formamido-4-imidazolecarboxamide (R04560, EC 2.1.2.3). Catalysed by phosphoribosylaminoimidazolecarboxamide formyltransferase / IMP cyclohydrolase: purH (NMC0963).
* Folate => Tetrahydrofolate. Tetrahydrofolate + 2 NAD+ <=> Folate + 2 NADH + 2 H+ (R00937, EC 1.5.1.3). Catalysed by dihydrofolate reductase: folA.
* Folate => Tetrahydrofolate. Tetrahydrofolate + 2 NADP+ <=> Folate + 2 NADPH + 2 H+ (R00940, EC 1.5.1.3). Catalysed by dihydrofolate reductase: folA.
* Folate <=> Dihydrofolate. Dihydrofolate + NAD+ <=> Folate + NADH + H+ (R02235, EC 1.5.1.3). Catalysed by dihydrofolate reductase: folA.
* Folate <=> Dihydrofolate. Dihydrofolate + NADP+ <=> Folate + NADPH + H+ (R02236, EC 1.5.1.3). Catalysed by dihydrofolate reductase: folA.

Other genes on the map:
* gcvP (NMC1594): glycine dehydrogenase [K00281; EC 1.4.4.2]
* lpdA2 (NMC0924): putative dihydrolipoamide dehydrogenase [K00382; EC 1.8.1.4]
* lpdA3 (NMC0933): putative dihydrolipoamide dehydrogenase E3 component [K00382; EC 1.8.1.4]
* lpdA (NMC1280): dihydrolipoamide dehydrogenase (E3 component of pyruvate and 2-oxoglutarate dehydrogenase complexes) [K00382; EC 1.8.1.4]
* gcvH (NMC0517): glycine cleavage system protein H [K02437]

The pathway described above: One carbon pool by folate - Neisseria meningitidis FAM18 (serogroup C)
KEGG pathway nmc00670
Class: Metabolism > Metabolism of cofactors and vitamins

Modules complete in this genome:
* Tetrahydrofolate biosynthesis, GTP => THF (M00126)
* C1-unit interconversion, prokaryotes (M00140)
* Glycine cleavage system (M00621)
